Butanoate metabolism in Lacticaseibacillus rhamnosus
Subsystem of Lactobacillus rhamnosus strain Lrh31 (Tjmoutinho/Lactobacillus), a genome-scale metabolic model of Lacticaseibacillus rhamnosus. It holds 3 reactions and 3 genes.
The model file names no subsystems; reactions are grouped by the subsystem or pathway that their identifiers have in BiGG, VMH, KEGG or MetaCyc, so a group may be only a fragment of its pathway.

- ACTN <-> (S)-Acetoin in the cytosol. (R)-Acetoin racemase (EC 5.1.2.4), encoded by 47715_._140_._peg_._181.
- NADH + H+ + Butanal <-> NAD + n-Butanol in the cytosol. rxn02527 (EC 1.1.1.-), encoded by 47715_._140_._peg_._767.
- ATP + CoA + Acetoacetate -> PPi + AMP + H+ + Acetoacetyl-CoA in the cytosol. Acetoacetate:CoA ligase (AMP-forming) (EC 6.2.1.16), encoded by 47715_._140_._peg_._1740.

Genes: 47715_._140_._peg_._181, 47715_._140_._peg_._767, 47715_._140_._peg_._1740